1750.7 (emmamglass/ProbioticsAndWomensHealth): Histidine metabolism
Organism: Arachnia propionica
13 reactions and 15 genes.
The model file names no subsystems; reactions are grouped by the subsystem or pathway that their identifiers have in BiGG, VMH, KEGG or MetaCyc, so a group may be only a fragment of its pathway.
The model names genes by KEGG entries, such as ppc:HMPREF9154_2801. These are probably homologs, not this organism's own genes.

1. N-Methylhistamine:Oxygen Oxidoreductase (Deaminating) (Copper-Containing) (rxn03195_c), EC 1.4.3.4
   3-Methylhistamine + H2O + O2 -> Methylimidazoleacetaldehyde + NH3 + H2O2  (cytosol)
   Genes: ppc:HMPREF9154_2801

2. 4,5-Dihydro-4-oxo-5-imidazolepropanoate hydro-lyase (rxn02085_c), EC 4.2.1.49
   4-Imidazolone-5-propanoate <-> Urocanate + H2O  (cytosol)
   Genes: ppc:HMPREF9154_0838

3. Phosphoribosyladenosine Triphosphate:Pyrophosphate Phosphoribosyltransferase (rxn19213_c), EC 2.4.2.17
   ATP + PRPP -> PPi + H+ + Phosphoribosyl-ATP  (cytosol)
   Genes: ppc:HMPREF9154_2049

4. Phosphoribosyl-Atp Pyrophosphatase (rxn19898_c), EC 3.6.1.31
   Phosphoribosyl-ATP + H2O -> PPi + 2 H+ + Phosphoribosyl-AMP  (cytosol)
   Genes: ppc:HMPREF9154_2050

5. 1-(5-phospho-D-ribosyl)-AMP 1,6-hydrolase (rxn30697_c), EC 3.5.4.19
   Phosphoribosyl-AMP + H2O <-> phosphoribosylformiminoaicar-phosphate  (cytosol)
   Genes: ppc:HMPREF9154_1684

6. 1-(5-Phosphoribosyl)-5-[(5-Phosphoribosylamino)Methylideneamino]Imidazole-4-Carboxamide Ketol-Isomerase (rxn20608_c), EC 5.3.1.16
   phosphoribosylformiminoaicar-phosphate <-> phosphoribulosylformimino-AICAR-phosphate  (cytosol)
   Genes: pbj:VN24_11100

7. GLUTAMIDOTRANS-RXN (rxn19830_c), EC 2.4.2.-, 4.1.3.-, 4.3.2.10
   phosphoribulosylformimino-AICAR-phosphate + L-Glutamine -> D-erythro-imidazol-glycerol-phosphate + AICAR + L-Glutamate + H+  (cytosol)
   Genes: ppc:HMPREF9154_1993 or ppc:HMPREF9154_1662 or ppc:HMPREF9154_3075 or ppc:HMPREF9154_3076

8. 5-Amino-2-oxopentanoate:2-oxoglutarate aminotransferase (rxn38148_c), EC 2.6.1.9
   imidazole acetol-phosphate + L-Glutamate <-> 2-Oxoglutarate + L-histidinol-phosphate  (cytosol)
   Genes: ppc:HMPREF9154_1664

9. HISTIDPHOS-RXN (rxn30698_c), EC 3.1.3.15
   L-histidinol-phosphate + H2O -> L-Histidinol + Phosphate  (cytosol)
   Genes: ppc:HMPREF9154_1391

10. Histidinol dehydrogenase (rxn19896_c), EC 1.1.1.23
   NAD + L-Histidinol <-> NADH + H+ + L-Histidinal  (cytosol)
   Genes: ppc:HMPREF9154_1665

11. Histidinal dehydrogenase (rxn19892_c), EC 1.1.1.23
   L-Histidinal + H2O + NAD <-> NADH + 2 H+ + L-Histidine  (cytosol)
   Genes: ppc:HMPREF9154_1665

12. L-Histidine Ammonia-Lyase (Urocanate-Forming) (rxn00867_c), EC 4.3.1.3
   L-Histidine -> Urocanate + NH3  (cytosol)
   Genes: ppc:HMPREF9154_0840

13. D-erythro-1-(Imidazol-4-yl)glycerol 3-phosphate hydro-lyase (rxn30708_c), EC 4.2.1.19
   D-erythro-imidazol-glycerol-phosphate -> H2O + imidazole acetol-phosphate  (cytosol)
   Genes: ppc:HMPREF9154_1663